Riboflavin metabolism in an organism or community that the file does not name
Subsystem of Ectocarpus_orthofinder (natJimenez/eukaryo_methods), a genome-scale metabolic model of an organism or community that the file does not name. It holds 6 reactions and 6 genes.

reaction | equation | compartment | EC | gene rule | PMID
ARPT: ATP:riboflavin 5'-phosphotransferase | ATP + Riboflavin -> ADP + FMN + H+ | cytosol | - | CBN75781.1 | -
AFAT: ATP:FMN adenylyltransferase | ATP + FMN + 2 H+ -> Diphosphate + FAD | cytosol | 2.7.7.2 | CBJ30865.1 | -
GTPDH: GTP 7,8-8,9-dihydrolase (diphosphate-forming) | GTP + 3 H2O -> Formate + 2,5-Diamino-6-hydroxy-4-(5'-phosphoribosylamino)-pyrimidine + Diphosphate + 2 H+ | chloroplast | - | (CBN78023.1) or (CBN78023.1) | -
DHPAH: 2,5-Diamino-6-hydroxy-4-(5-phosphoribosylamino)-pyrimidine 2-aminohydrolase | 2,5-Diamino-6-hydroxy-4-(5'-phosphoribosylamino)-pyrimidine + H2O -> 5-Amino-6-(5'-phosphoribosylamino)uracil + Ammonium | chloroplast | - | CBN75583.1 | -
DLDLBT: 6,7-Dimethyl-8-(1-D-ribityl)lumazine:6,7-dimethyl-8-(1-D-ribityl) lumazine 2,3-butanediyltransferase | 4-(1-D-Ribitylamino)-5-aminouracil + 3,4-dihydroxy-2-butanone 4-phosphate -> 6,7-Dimethyl-8-(1-D-ribityl)lumazine + 2 H2O + Phosphate + H+ | chloroplast | 2.5.1.78, 2.5.1.9 | CBN77125.1 | -
RIBFS: riboflavin synthase | 2 6,7-Dimethyl-8-(1-D-ribityl)lumazine + H+ -> Riboflavin + 4-(1-D-Ribitylamino)-5-aminouracil | chloroplast | 2.5.1.9 | CBN76150.1 | -

Genes: CBJ30865.1, CBN75781.1, CBN75583.1, CBN77125.1, CBN78023.1, CBN76150.1